Pathway: Metabolic pathways - Pseudoxanthomonas sp. SE1 (part 1 of 7)
KEGG pathway psse01100
Organism: Pseudoxanthomonas sp. SE1 (Prokaryotes > Bacteria > other Gammaproteobacteria > Pseudoxanthomonas)
Projected from a reference pathway through KEGG orthologs, so not all of it need apply to this organism.
Only part of this genome's gene assignments is listed here.
Class: Pathway map

Fatty acid biosynthesis, elongation (module M00083, complete in this genome)
1) Acetyl-[acyl-carrier protein] + Malonyl-[acyl-carrier protein] <=> Acetoacetyl-[acp]. Acetyl-[acyl-carrier protein] + Malonyl-[acyl-carrier protein] <=> Acetoacetyl-[acp] + CO2 + Acyl-carrier protein (R04355, EC 2.3.1.179, 2.3.1.41). Catalysed by 3-oxoacyl-[acyl-carrier-protein] synthase I: OY559_10605, fabB (OY559_18040); 3-oxoacyl-[acyl-carrier-protein] synthase II: fabF (OY559_07310), OY559_10590.
2) Acetoacetyl-[acp] <=> (3R)-3-Hydroxybutanoyl-[acyl-carrier protein]. (3R)-3-Hydroxybutanoyl-[acyl-carrier protein] + NADP+ <=> Acetoacetyl-[acp] + NADPH + H+ (R04533, EC 1.1.1.100). Catalysed by 3-oxoacyl-[acyl-carrier protein] reductase: OY559_02965, fabG (OY559_07300), OY559_09150, fabG (OY559_10595).
3) (3R)-3-Hydroxybutanoyl-[acyl-carrier protein] <=> But-2-enoyl-[acyl-carrier protein]. (3R)-3-Hydroxybutanoyl-[acyl-carrier protein] <=> But-2-enoyl-[acyl-carrier protein] + H2O (R04428, EC 4.2.1.59). Catalysed by 3-hydroxyacyl-[acyl-carrier protein] dehydratase / trans-2-decenoyl-[acyl-carrier protein] isomerase: fabA (OY559_18035); 3-hydroxyacyl-[acyl-carrier-protein] dehydratase: fabZ (OY559_05570).
4) But-2-enoyl-[acyl-carrier protein] <=> Butyryl-[acp]. Butyryl-[acp] + NAD+ <=> But-2-enoyl-[acyl-carrier protein] + NADH + H+ (R04429, EC 1.3.1.9). Catalysed by enoyl-[acyl-carrier protein] reductase / trans-2-enoyl-CoA reductase (NAD+): OY559_00235.
5) Butyryl-[acp] + Malonyl-[acyl-carrier protein] <=> 3-Oxohexanoyl-[acp]. Butyryl-[acp] + Malonyl-[acyl-carrier protein] <=> 3-Oxohexanoyl-[acp] + CO2 + Acyl-carrier protein (R04952, EC 2.3.1.179, 2.3.1.41). Catalysed by 3-oxoacyl-[acyl-carrier-protein] synthase I: OY559_10605, fabB; 3-oxoacyl-[acyl-carrier-protein] synthase II: fabF, OY559_10590.
6) 3-Oxohexanoyl-[acp] <=> (3R)-3-Hydroxyhexanoyl-[acyl-carrier protein]. (3R)-3-Hydroxyhexanoyl-[acyl-carrier protein] + NADP+ <=> 3-Oxohexanoyl-[acp] + NADPH + H+ (R04953, EC 1.1.1.100). Catalysed by 3-oxoacyl-[acyl-carrier protein] reductase: OY559_02965, fabG, OY559_09150.
7) (3R)-3-Hydroxyhexanoyl-[acyl-carrier protein] <=> trans-Hex-2-enoyl-[acp]. (3R)-3-Hydroxyhexanoyl-[acyl-carrier protein] <=> trans-Hex-2-enoyl-[acp] + H2O (R04954, EC 4.2.1.59). Catalysed by 3-hydroxyacyl-[acyl-carrier protein] dehydratase / trans-2-decenoyl-[acyl-carrier protein] isomerase: fabA; 3-hydroxyacyl-[acyl-carrier-protein] dehydratase: fabZ.
8) trans-Hex-2-enoyl-[acp] <=> Hexanoyl-[acp]. Hexanoyl-[acp] + NAD+ <=> trans-Hex-2-enoyl-[acp] + NADH + H+ (R04955, EC 1.3.1.9). Catalysed by enoyl-[acyl-carrier protein] reductase / trans-2-enoyl-CoA reductase (NAD+): OY559_00235.
9) Hexanoyl-[acp] + Malonyl-[acyl-carrier protein] <=> 3-Oxooctanoyl-[acp]. Hexanoyl-[acp] + Malonyl-[acyl-carrier protein] <=> 3-Oxooctanoyl-[acp] + CO2 + Acyl-carrier protein (R04957, EC 2.3.1.179, 2.3.1.41). Catalysed by 3-oxoacyl-[acyl-carrier-protein] synthase I: OY559_10605, fabB; 3-oxoacyl-[acyl-carrier-protein] synthase II: fabF, OY559_10590.
10) 3-Oxooctanoyl-[acp] <=> (3R)-3-Hydroxyoctanoyl-[acyl-carrier protein]. (3R)-3-Hydroxyoctanoyl-[acyl-carrier protein] + NADP+ <=> 3-Oxooctanoyl-[acp] + NADPH + H+ (R04536, EC 1.1.1.100). Catalysed by 3-oxoacyl-[acyl-carrier protein] reductase: OY559_02965, fabG, OY559_09150.
11) (3R)-3-Hydroxyoctanoyl-[acyl-carrier protein] <=> trans-Oct-2-enoyl-[acp]. (3R)-3-Hydroxyoctanoyl-[acyl-carrier protein] <=> trans-Oct-2-enoyl-[acp] + H2O (R04537, EC 4.2.1.59). Catalysed by 3-hydroxyacyl-[acyl-carrier protein] dehydratase / trans-2-decenoyl-[acyl-carrier protein] isomerase: fabA; 3-hydroxyacyl-[acyl-carrier-protein] dehydratase: fabZ.
12) trans-Oct-2-enoyl-[acp] <=> Octanoyl-[acp]. Octanoyl-[acp] + NAD+ <=> trans-Oct-2-enoyl-[acp] + NADH + H+ (R04958, EC 1.3.1.9). Catalysed by enoyl-[acyl-carrier protein] reductase / trans-2-enoyl-CoA reductase (NAD+): OY559_00235.
13) Octanoyl-[acp] + Malonyl-[acyl-carrier protein] <=> 3-Oxodecanoyl-[acp]. Octanoyl-[acp] + Malonyl-[acyl-carrier protein] <=> 3-Oxodecanoyl-[acp] + CO2 + Acyl-carrier protein (R04960, EC 2.3.1.179, 2.3.1.41). Catalysed by 3-oxoacyl-[acyl-carrier-protein] synthase I: OY559_10605, fabB; 3-oxoacyl-[acyl-carrier-protein] synthase II: fabF, OY559_10590.
14) 3-Oxodecanoyl-[acp] <=> (3R)-3-Hydroxydecanoyl-[acyl-carrier protein]. (3R)-3-Hydroxydecanoyl-[acyl-carrier protein] + NADP+ <=> 3-Oxodecanoyl-[acp] + NADPH (R04534, EC 1.1.1.100). Catalysed by 3-oxoacyl-[acyl-carrier protein] reductase: OY559_02965, fabG, OY559_09150.
15) (3R)-3-Hydroxydecanoyl-[acyl-carrier protein] <=> trans-Dec-2-enoyl-[acp]. (3R)-3-Hydroxydecanoyl-[acyl-carrier protein] <=> trans-Dec-2-enoyl-[acp] + H2O (R04535, EC 4.2.1.59). Catalysed by 3-hydroxyacyl-[acyl-carrier protein] dehydratase / trans-2-decenoyl-[acyl-carrier protein] isomerase: fabA; 3-hydroxyacyl-[acyl-carrier-protein] dehydratase: fabZ.
16) trans-Dec-2-enoyl-[acp] <=> Decanoyl-[acp]. Decanoyl-[acp] + NAD+ <=> trans-Dec-2-enoyl-[acp] + NADH + H+ (R04961, EC 1.3.1.9). Catalysed by enoyl-[acyl-carrier protein] reductase / trans-2-enoyl-CoA reductase (NAD+): OY559_00235.
17) Decanoyl-[acp] + Malonyl-[acyl-carrier protein] <=> 3-Oxododecanoyl-[acp]. Decanoyl-[acp] + Malonyl-[acyl-carrier protein] <=> 3-Oxododecanoyl-[acp] + CO2 + Acyl-carrier protein (R04963, EC 2.3.1.179, 2.3.1.41). Catalysed by 3-oxoacyl-[acyl-carrier-protein] synthase I: OY559_10605, fabB; 3-oxoacyl-[acyl-carrier-protein] synthase II: fabF, OY559_10590.
18) 3-Oxododecanoyl-[acp] <=> (3R)-3-Hydroxydodecanoyl-[acyl-carrier protein]. (3R)-3-Hydroxydodecanoyl-[acyl-carrier protein] + NADP+ <=> 3-Oxododecanoyl-[acp] + NADPH + H+ (R04964, EC 1.1.1.100). Catalysed by 3-oxoacyl-[acyl-carrier protein] reductase: OY559_02965, fabG, OY559_09150.
19) (3R)-3-Hydroxydodecanoyl-[acyl-carrier protein] <=> trans-Dodec-2-enoyl-[acp]. (3R)-3-Hydroxydodecanoyl-[acyl-carrier protein] <=> trans-Dodec-2-enoyl-[acp] + H2O (R04965, EC 4.2.1.59). Catalysed by 3-hydroxyacyl-[acyl-carrier protein] dehydratase / trans-2-decenoyl-[acyl-carrier protein] isomerase: fabA; 3-hydroxyacyl-[acyl-carrier-protein] dehydratase: fabZ.
20) trans-Dodec-2-enoyl-[acp] <=> Dodecanoyl-[acyl-carrier protein]. Dodecanoyl-[acyl-carrier protein] + NAD+ <=> trans-Dodec-2-enoyl-[acp] + NADH + H+ (R04724, EC 1.3.1.9). Catalysed by enoyl-[acyl-carrier protein] reductase / trans-2-enoyl-CoA reductase (NAD+): OY559_00235.
21) Dodecanoyl-[acyl-carrier protein] + Malonyl-[acyl-carrier protein] <=> 3-Oxotetradecanoyl-[acp]. Dodecanoyl-[acyl-carrier protein] + Malonyl-[acyl-carrier protein] <=> 3-Oxotetradecanoyl-[acp] + CO2 + Acyl-carrier protein (R04726, EC 2.3.1.179, 2.3.1.41). Catalysed by 3-oxoacyl-[acyl-carrier-protein] synthase I: OY559_10605, fabB; 3-oxoacyl-[acyl-carrier-protein] synthase II: fabF, OY559_10590.
22) 3-Oxotetradecanoyl-[acp] <=> (3R)-3-Hydroxytetradecanoyl-[acyl-carrier protein]. (3R)-3-Hydroxytetradecanoyl-[acyl-carrier protein] + NADP+ <=> 3-Oxotetradecanoyl-[acp] + NADPH + H+ (R04566, EC 1.1.1.100). Catalysed by 3-oxoacyl-[acyl-carrier protein] reductase: OY559_02965, fabG, OY559_09150.
23) (3R)-3-Hydroxytetradecanoyl-[acyl-carrier protein] <=> trans-Tetradec-2-enoyl-[acp]. (3R)-3-Hydroxytetradecanoyl-[acyl-carrier protein] <=> trans-Tetradec-2-enoyl-[acp] + H2O (R04568, EC 4.2.1.59). Catalysed by 3-hydroxyacyl-[acyl-carrier protein] dehydratase / trans-2-decenoyl-[acyl-carrier protein] isomerase: fabA; 3-hydroxyacyl-[acyl-carrier-protein] dehydratase: fabZ.
24) trans-Tetradec-2-enoyl-[acp] <=> Tetradecanoyl-[acp]. Tetradecanoyl-[acp] + NAD+ <=> trans-Tetradec-2-enoyl-[acp] + NADH + H+ (R04966, EC 1.3.1.9). Catalysed by enoyl-[acyl-carrier protein] reductase / trans-2-enoyl-CoA reductase (NAD+): OY559_00235.
25) Tetradecanoyl-[acp] + Malonyl-[acyl-carrier protein] <=> 3-Oxohexadecanoyl-[acp]. Tetradecanoyl-[acp] + Malonyl-[acyl-carrier protein] <=> 3-Oxohexadecanoyl-[acp] + CO2 + Acyl-carrier protein (R04968, EC 2.3.1.179, 2.3.1.41). Catalysed by 3-oxoacyl-[acyl-carrier-protein] synthase I: OY559_10605, fabB; 3-oxoacyl-[acyl-carrier-protein] synthase II: fabF, OY559_10590.
26) 3-Oxohexadecanoyl-[acp] <=> (3R)-3-Hydroxypalmitoyl-[acyl-carrier protein]. (3R)-3-Hydroxypalmitoyl-[acyl-carrier protein] + NADP+ <=> 3-Oxohexadecanoyl-[acp] + NADPH + H+ (R04543, EC 1.1.1.100). Catalysed by 3-oxoacyl-[acyl-carrier protein] reductase: OY559_02965, fabG, OY559_09150.
27) (3R)-3-Hydroxypalmitoyl-[acyl-carrier protein] <=> trans-Hexadec-2-enoyl-[acp]. (3R)-3-Hydroxypalmitoyl-[acyl-carrier protein] <=> trans-Hexadec-2-enoyl-[acp] + H2O (R04544, EC 4.2.1.59). Catalysed by 3-hydroxyacyl-[acyl-carrier protein] dehydratase / trans-2-decenoyl-[acyl-carrier protein] isomerase: fabA; 3-hydroxyacyl-[acyl-carrier-protein] dehydratase: fabZ.
28) trans-Hexadec-2-enoyl-[acp] <=> Hexadecanoyl-[acp]. Hexadecanoyl-[acp] + NAD+ <=> trans-Hexadec-2-enoyl-[acp] + NADH + H+ (R04969, EC 1.3.1.9). Catalysed by enoyl-[acyl-carrier protein] reductase / trans-2-enoyl-CoA reductase (NAD+): OY559_00235.

beta-Oxidation (module M00087, complete in this genome)
1) Palmitoyl-CoA <=> trans-Hexadec-2-enoyl-CoA. Reaction R01279.
2) trans-Hexadec-2-enoyl-CoA <=> (S)-3-Hydroxyhexadecanoyl-CoA. (S)-3-Hydroxyhexadecanoyl-CoA <=> trans-Hexadec-2-enoyl-CoA + H2O (R04738, EC 4.2.1.17). Catalysed by 3-hydroxyacyl-CoA dehydrogenase / enoyl-CoA hydratase / 3-hydroxybutyryl-CoA epimerase: OY559_07500.
3) (S)-3-Hydroxyhexadecanoyl-CoA <=> 3-Oxopalmitoyl-CoA. (S)-3-Hydroxyhexadecanoyl-CoA + NAD+ <=> 3-Oxopalmitoyl-CoA + NADH + H+ (R04737, EC 1.1.1.35). Catalysed by 3-hydroxyacyl-CoA dehydrogenase / enoyl-CoA hydratase / 3-hydroxybutyryl-CoA epimerase: OY559_07500; 3-hydroxyacyl-CoA dehydrogenase: OY559_10820.
4) 3-Oxopalmitoyl-CoA <=> Tetradecanoyl-CoA + Acetyl-CoA. Tetradecanoyl-CoA + Acetyl-CoA <=> CoA + 3-Oxopalmitoyl-CoA (R03991, EC 2.3.1.16). Catalysed by acetyl-CoA acyltransferase: OY559_10825.
5) Tetradecanoyl-CoA <=> trans-Tetradec-2-enoyl-CoA. Reaction R03990.
6) trans-Tetradec-2-enoyl-CoA <=> (S)-3-Hydroxytetradecanoyl-CoA. (S)-3-Hydroxytetradecanoyl-CoA <=> trans-Tetradec-2-enoyl-CoA + H2O (R04740, EC 4.2.1.17). Catalysed by 3-hydroxyacyl-CoA dehydrogenase / enoyl-CoA hydratase / 3-hydroxybutyryl-CoA epimerase: OY559_07500.
7) (S)-3-Hydroxytetradecanoyl-CoA <=> 3-Oxotetradecanoyl-CoA. (S)-3-Hydroxytetradecanoyl-CoA + NAD+ <=> 3-Oxotetradecanoyl-CoA + NADH (R04739, EC 1.1.1.35). Catalysed by 3-hydroxyacyl-CoA dehydrogenase / enoyl-CoA hydratase / 3-hydroxybutyryl-CoA epimerase: OY559_07500; 3-hydroxyacyl-CoA dehydrogenase: OY559_10820.
8) 3-Oxotetradecanoyl-CoA <=> Lauroyl-CoA + Acetyl-CoA. Lauroyl-CoA + Acetyl-CoA <=> CoA + 3-Oxotetradecanoyl-CoA (R03858, EC 2.3.1.16). Catalysed by acetyl-CoA acyltransferase: OY559_10825.
9) Lauroyl-CoA <=> 2-trans-Dodecenoyl-CoA. Reaction R03857.
10) 2-trans-Dodecenoyl-CoA <=> (S)-3-Hydroxydodecanoyl-CoA. (S)-3-Hydroxydodecanoyl-CoA <=> 2-trans-Dodecenoyl-CoA + H2O (R04170, EC 4.2.1.17). Catalysed by 3-hydroxyacyl-CoA dehydrogenase / enoyl-CoA hydratase / 3-hydroxybutyryl-CoA epimerase: OY559_07500.
11) (S)-3-Hydroxydodecanoyl-CoA <=> 3-Oxododecanoyl-CoA. (S)-3-Hydroxydodecanoyl-CoA + NAD+ <=> 3-Oxododecanoyl-CoA + NADH + H+ (R04741, EC 1.1.1.35). Catalysed by 3-hydroxyacyl-CoA dehydrogenase / enoyl-CoA hydratase / 3-hydroxybutyryl-CoA epimerase: OY559_07500; 3-hydroxyacyl-CoA dehydrogenase: OY559_10820.
12) 3-Oxododecanoyl-CoA <=> Decanoyl-CoA + Acetyl-CoA. Decanoyl-CoA + Acetyl-CoA <=> CoA + 3-Oxododecanoyl-CoA (R04742, EC 2.3.1.16). Catalysed by acetyl-CoA acyltransferase: OY559_10825.
13) Decanoyl-CoA <=> trans-Dec-2-enoyl-CoA. Reaction R04754.
14) trans-Dec-2-enoyl-CoA <=> (S)-Hydroxydecanoyl-CoA. (S)-Hydroxydecanoyl-CoA <=> trans-Dec-2-enoyl-CoA + H2O (R04744, EC 4.2.1.17). Catalysed by 3-hydroxyacyl-CoA dehydrogenase / enoyl-CoA hydratase / 3-hydroxybutyryl-CoA epimerase: OY559_07500.
15) (S)-Hydroxydecanoyl-CoA <=> 3-Oxodecanoyl-CoA. (S)-Hydroxydecanoyl-CoA + NAD+ <=> 3-Oxodecanoyl-CoA + NADH + H+ (R04743, EC 1.1.1.35). Catalysed by 3-hydroxyacyl-CoA dehydrogenase: OY559_10820.
16) 3-Oxodecanoyl-CoA <=> Octanoyl-CoA + Acetyl-CoA. Octanoyl-CoA + Acetyl-CoA <=> CoA + 3-Oxodecanoyl-CoA (R03778, EC 2.3.1.16). Catalysed by acetyl-CoA acyltransferase: OY559_10825.
17) Octanoyl-CoA <=> trans-Oct-2-enoyl-CoA. Reaction R03777.
18) trans-Oct-2-enoyl-CoA <=> (S)-3-Hydroxyoctanoyl-CoA. (S)-3-Hydroxyoctanoyl-CoA <=> trans-Oct-2-enoyl-CoA + H2O (R04746, EC 4.2.1.17). Catalysed by 3-hydroxyacyl-CoA dehydrogenase / enoyl-CoA hydratase / 3-hydroxybutyryl-CoA epimerase: OY559_07500.
19) (S)-3-Hydroxyoctanoyl-CoA <=> 3-Oxooctanoyl-CoA. (S)-3-Hydroxyoctanoyl-CoA + NAD+ <=> 3-Oxooctanoyl-CoA + NADH + H+ (R04745, EC 1.1.1.35). Catalysed by 3-hydroxyacyl-CoA dehydrogenase / enoyl-CoA hydratase / 3-hydroxybutyryl-CoA epimerase: OY559_07500; 3-hydroxyacyl-CoA dehydrogenase: OY559_10820.
20) 3-Oxooctanoyl-CoA <=> Hexanoyl-CoA + Acetyl-CoA. Hexanoyl-CoA + Acetyl-CoA <=> CoA + 3-Oxooctanoyl-CoA (R04747, EC 2.3.1.16). Catalysed by acetyl-CoA acyltransferase: OY559_10825.
21) Hexanoyl-CoA <=> trans-Hex-2-enoyl-CoA. Reaction R04751.
22) trans-Hex-2-enoyl-CoA <=> (S)-Hydroxyhexanoyl-CoA. (S)-Hydroxyhexanoyl-CoA <=> trans-Hex-2-enoyl-CoA + H2O (R04749, EC 4.2.1.17). Catalysed by 3-hydroxyacyl-CoA dehydrogenase / enoyl-CoA hydratase / 3-hydroxybutyryl-CoA epimerase: OY559_07500.
23) (S)-Hydroxyhexanoyl-CoA <=> 3-Oxohexanoyl-CoA. (S)-Hydroxyhexanoyl-CoA + NAD+ <=> 3-Oxohexanoyl-CoA + NADH + H+ (R04748, EC 1.1.1.35). Catalysed by 3-hydroxyacyl-CoA dehydrogenase / enoyl-CoA hydratase / 3-hydroxybutyryl-CoA epimerase: OY559_07500; 3-hydroxyacyl-CoA dehydrogenase: OY559_10820.
24) 3-Oxohexanoyl-CoA <=> Butanoyl-CoA + Acetyl-CoA. Acetyl-CoA + Butanoyl-CoA <=> CoA + 3-Oxohexanoyl-CoA (R01177, EC 2.3.1.16, 2.3.1.9). Catalysed by acetyl-CoA C-acetyltransferase: OY559_00745, OY559_08375; acetyl-CoA acyltransferase: OY559_10825.
25) Butanoyl-CoA <=> Crotonoyl-CoA. Reaction R01175.
26) Crotonoyl-CoA <=> (S)-3-Hydroxybutanoyl-CoA. (S)-3-Hydroxybutanoyl-CoA <=> Crotonoyl-CoA + H2O (R03026, EC 4.2.1.150, 4.2.1.17). Catalysed by short-chain-enoyl-CoA hydratase: OY559_05805; 3-hydroxyacyl-CoA dehydrogenase / enoyl-CoA hydratase / 3-hydroxybutyryl-CoA epimerase: OY559_07500.
27) (S)-3-Hydroxybutanoyl-CoA <=> Acetoacetyl-CoA. (S)-3-Hydroxybutanoyl-CoA + NAD+ <=> Acetoacetyl-CoA + NADH + H+ (R01975, EC 1.1.1.35). Catalysed by 3-hydroxyacyl-CoA dehydrogenase / enoyl-CoA hydratase / 3-hydroxybutyryl-CoA epimerase: OY559_07500; 3-hydroxyacyl-CoA dehydrogenase: OY559_10820.
28) Acetoacetyl-CoA <=> Acetyl-CoA. 2 Acetyl-CoA <=> CoA + Acetoacetyl-CoA (R00238, EC 2.3.1.16, 2.3.1.9). Catalysed by acetyl-CoA C-acetyltransferase: OY559_00745, OY559_08375; acetyl-CoA acyltransferase: OY559_10825.

Citrate cycle (TCA cycle, Krebs cycle) (module M00009, complete in this genome)
1) Acetyl-CoA + Oxaloacetate <=> Citrate. Citrate + CoA <=> Acetyl-CoA + H2O + Oxaloacetate (R00351, EC 2.3.3.1, 2.3.3.5). Catalysed by citrate synthase: OY559_14595, OY559_16315; 2-methylcitrate synthase: prpC (OY559_14585).
2) Citrate <=> Isocitrate. Citrate <=> cis-Aconitate + H2O (R01325, EC 4.2.1.3). Catalysed by aconitate hydratase 2 / 2-methylisocitrate dehydratase: acnB (OY559_09435); aconitate hydratase A / 2-methylisocitrate dehydratase: acnA (OY559_09420). Then: Isocitrate <=> cis-Aconitate + H2O (R01900, EC 4.2.1.3). Catalysed by aconitate hydratase 2 / 2-methylisocitrate dehydratase: acnB; aconitate hydratase A / 2-methylisocitrate dehydratase: acnA. Alternatively: Citrate <=> Isocitrate (R01324, EC 4.2.1.3). Catalysed by aconitate hydratase 2 / 2-methylisocitrate dehydratase: acnB; aconitate hydratase A / 2-methylisocitrate dehydratase: acnA.
3) Isocitrate <=> 2-Oxoglutarate. Isocitrate + NADP+ <=> Oxalosuccinate + NADPH + H+ (R01899, EC 1.1.1.42). Catalysed by isocitrate dehydrogenase: OY559_19600. Then: Oxalosuccinate <=> 2-Oxoglutarate + CO2 (R00268, EC 1.1.1.42). Catalysed by isocitrate dehydrogenase: OY559_19600. Alternatively: Isocitrate + NADP+ <=> 2-Oxoglutarate + CO2 + NADPH + H+ (R00267, EC 1.1.1.42). Catalysed by isocitrate dehydrogenase: OY559_19600. Alternatively: Isocitrate + NAD+ <=> 2-Oxoglutarate + CO2 + NADH + H+ (R00709, EC 1.1.1.41). Catalysed by isocitrate dehydrogenase (NAD+): OY559_06490.
4) 2-Oxoglutarate + Enzyme N6-(lipoyl)lysine => [Dihydrolipoyllysine-residue succinyltransferase] S-succinyldihydrolipoyllysine. 2-Oxoglutarate + Thiamin diphosphate <=> 3-Carboxy-1-hydroxypropyl-ThPP + CO2 (R00621, EC 1.2.4.2). Catalysed by 2-oxoglutarate dehydrogenase E1 component: OY559_08880. Then: 3-Carboxy-1-hydroxypropyl-ThPP + Enzyme N6-(lipoyl)lysine <=> [Dihydrolipoyllysine-residue succinyltransferase] S-succinyldihydrolipoyllysine + Thiamin diphosphate (R03316, EC 1.2.4.2). Catalysed by 2-oxoglutarate dehydrogenase E1 component: OY559_08880. Alternatively: 2-Oxoglutarate + Enzyme N6-(lipoyl)lysine <=> [Dihydrolipoyllysine-residue succinyltransferase] S-succinyldihydrolipoyllysine + CO2 (R01700, EC 1.2.4.2). Catalysed by 2-oxoglutarate dehydrogenase E1 component: OY559_08880.
5) [Dihydrolipoyllysine-residue succinyltransferase] S-succinyldihydrolipoyllysine => Succinyl-CoA + Enzyme N6-(dihydrolipoyl)lysine. Succinyl-CoA + Enzyme N6-(dihydrolipoyl)lysine <=> CoA + [Dihydrolipoyllysine-residue succinyltransferase] S-succinyldihydrolipoyllysine (R02570, EC 2.3.1.61). Catalysed by 2-oxoglutarate dehydrogenase E2 component (dihydrolipoamide succinyltransferase): sucB (OY559_08875).
6) Enzyme N6-(dihydrolipoyl)lysine <=> Enzyme N6-(lipoyl)lysine. Enzyme N6-(dihydrolipoyl)lysine + NAD+ <=> Enzyme N6-(lipoyl)lysine + NADH + H+ (R07618, EC 1.8.1.4). Catalysed by dihydrolipoyl dehydrogenase: lpdA (OY559_08870), lpdA (OY559_18200).
7) Succinyl-CoA <=> Succinate. ATP + Succinate + CoA <=> ADP + Orthophosphate + Succinyl-CoA (R00405, EC 6.2.1.5). Catalysed by succinyl-CoA synthetase alpha subunit: sucD (OY559_15750); succinyl-CoA synthetase beta subunit: sucC (OY559_15755). Alternatively: Succinyl-CoA + Acetate <=> Acetyl-CoA + Succinate (R10343, EC 2.8.3.18). Catalysed by succinyl-CoA:acetate CoA-transferase: OY559_04335.
8) Succinate <=> Fumarate. Quinone + Succinate <=> Hydroquinone + Fumarate (R02164, EC 1.3.5.1). Catalysed by succinate dehydrogenase flavoprotein subunit: sdhA (OY559_12095); succinate dehydrogenase iron-sulfur subunit: OY559_12090; succinate dehydrogenase cytochrome b subunit: sdhC (OY559_12105); succinate dehydrogenase membrane anchor subunit: sdhD (OY559_12100).
9) Fumarate <=> (S)-Malate. (S)-Malate <=> Fumarate + H2O (R01082, EC 4.2.1.2). Catalysed by fumarate hydratase, class I: OY559_12215; fumarate hydratase, class II: OY559_08910.
10) (S)-Malate <=> Oxaloacetate. (S)-Malate + NAD+ <=> Oxaloacetate + NADH + H+ (R00342, EC 1.1.1.37). Catalysed by malate dehydrogenase: OY559_14615.

Tetrahydrofolate biosynthesis, GTP => THF (module M00126, complete in this genome)
1) GTP <=> Formamidopyrimidine nucleoside triphosphate. GTP + H2O <=> Formamidopyrimidine nucleoside triphosphate (R00428, EC 3.5.4.16). Catalysed by GTP cyclohydrolase IA: folE (OY559_00395); GTP cyclohydrolase IB: folE2 (OY559_08020).
2) Formamidopyrimidine nucleoside triphosphate <=> 2,5-Diaminopyrimidine nucleoside triphosphate. Formamidopyrimidine nucleoside triphosphate + H2O <=> 2,5-Diaminopyrimidine nucleoside triphosphate + Formate (R05046, EC 3.5.4.16). Catalysed by GTP cyclohydrolase IA: folE; GTP cyclohydrolase IB: folE2.
3) 2,5-Diaminopyrimidine nucleoside triphosphate <=> 2,5-Diamino-6-(5'-triphosphoryl-3',4'-trihydroxy-2'-oxopentyl)-amino-4-oxopyrimidine (R05048, EC 3.5.4.16). Catalysed by GTP cyclohydrolase IA: folE; GTP cyclohydrolase IB: folE2.
4) 2,5-Diamino-6-(5'-triphosphoryl-3',4'-trihydroxy-2'-oxopentyl)-amino-4-oxopyrimidine <=> 7,8-Dihydroneopterin 3'-triphosphate. 7,8-Dihydroneopterin 3'-triphosphate + H2O <=> 2,5-Diamino-6-(5'-triphosphoryl-3',4'-trihydroxy-2'-oxopentyl)-amino-4-oxopyrimidine (R04639, EC 3.5.4.16). Catalysed by GTP cyclohydrolase IA: folE; GTP cyclohydrolase IB: folE2.
5) 7,8-Dihydroneopterin 3'-triphosphate <=> Dihydroneopterin phosphate. Reaction R04638.
6) Dihydroneopterin phosphate <=> 7,8-Dihydroneopterin. Reaction R04621.
  Alternative to steps 5-6: 7,8-Dihydroneopterin 3'-triphosphate <=> 7,8-Dihydroneopterin. 7,8-Dihydroneopterin 3'-triphosphate + 3 H2O <=> 7,8-Dihydroneopterin + 3 Orthophosphate (R04620, EC 3.1.3.1). Catalysed by alkaline phosphatase: OY559_13855; alkaline phosphatase D: OY559_15055.
7) 7,8-Dihydroneopterin <=> 6-(Hydroxymethyl)-7,8-dihydropterin. 7,8-Dihydroneopterin <=> Glycolaldehyde + 6-(Hydroxymethyl)-7,8-dihydropterin (R03504, EC 4.1.2.25). Catalysed by 7,8-dihydroneopterin aldolase/epimerase/oxygenase: folB (OY559_01130).
8) 6-(Hydroxymethyl)-7,8-dihydropterin <=> 6-Hydroxymethyl-7,8-dihydropterin diphosphate. ATP + 6-(Hydroxymethyl)-7,8-dihydropterin <=> AMP + 6-Hydroxymethyl-7,8-dihydropterin diphosphate (R03503, EC 2.7.6.3). Catalysed by 2-amino-4-hydroxy-6-hydroxymethyldihydropteridine diphosphokinase: folK (OY559_01135), folK (OY559_12940).
9) From the product of step 7: 6-(Hydroxymethyl)-7,8-dihydropterin <=> Dihydropteroate. 6-(Hydroxymethyl)-7,8-dihydropterin + 4-Aminobenzoate <=> Dihydropteroate + H2O (R03066, EC 2.5.1.15). Catalysed by dihydropteroate synthase: folP (OY559_13685).
10) From the product of step 8: 6-Hydroxymethyl-7,8-dihydropterin diphosphate <=> Dihydropteroate. 6-Hydroxymethyl-7,8-dihydropterin diphosphate + 4-Aminobenzoate <=> Diphosphate + Dihydropteroate (R03067, EC 2.5.1.15). Catalysed by dihydropteroate synthase: folP.
11) Dihydropteroate <=> Dihydrofolate. ATP + Dihydropteroate + L-Glutamate <=> ADP + Orthophosphate + Dihydrofolate (R02237, EC 6.3.2.12, 6.3.2.17). Catalysed by dihydrofolate synthase / folylpolyglutamate synthase: OY559_14445.
12) Dihydrofolate <=> Tetrahydrofolate. Tetrahydrofolate + NAD+ <=> Dihydrofolate + NADH + H+ (R00936, EC 1.5.1.3). Catalysed by dihydrofolate reductase: OY559_15280. Alternatively: Tetrahydrofolate + NADP+ <=> Dihydrofolate + NADPH + H+ (R00939, EC 1.5.1.3). Catalysed by dihydrofolate reductase: OY559_15280.

De novo purine biosynthesis, PRPP + glutamine => IMP (module M00048, complete in this genome)
1) 5-Phospho-alpha-D-ribose 1-diphosphate + L-Glutamine <=> 5-Phosphoribosylamine. 5-Phosphoribosylamine + Diphosphate + L-Glutamate <=> L-Glutamine + 5-Phospho-alpha-D-ribose 1-diphosphate + H2O (R01072, EC 2.4.2.14). Catalysed by amidophosphoribosyltransferase: purF (OY559_14430).
2) 5-Phosphoribosylamine <=> 5'-Phosphoribosylglycinamide. ATP + 5-Phosphoribosylamine + Glycine <=> ADP + Orthophosphate + 5'-Phosphoribosylglycinamide (R04144, EC 6.3.4.13). Catalysed by phosphoribosylamine---glycine ligase: purD (OY559_17340).
3) 5'-Phosphoribosylglycinamide <=> 5'-Phosphoribosyl-N-formylglycinamide. 10-Formyltetrahydrofolate + 5'-Phosphoribosylglycinamide <=> Tetrahydrofolate + 5'-Phosphoribosyl-N-formylglycinamide (R04325, EC 2.1.2.2). Catalysed by phosphoribosylglycinamide formyltransferase 1: purN (OY559_04490). Alternatively: Formate + ATP + 5'-Phosphoribosylglycinamide <=> ADP + Orthophosphate + 5'-Phosphoribosyl-N-formylglycinamide (R06974, EC 6.3.1.21). Catalysed by phosphoribosylglycinamide formyltransferase 2: purT (OY559_06105).
4) 5'-Phosphoribosyl-N-formylglycinamide <=> 2-(Formamido)-N1-(5'-phosphoribosyl)acetamidine. ATP + 5'-Phosphoribosyl-N-formylglycinamide + L-Glutamine + H2O <=> ADP + Orthophosphate + 2-(Formamido)-N1-(5'-phosphoribosyl)acetamidine + L-Glutamate (R04463, EC 6.3.5.3). Catalysed by phosphoribosylformylglycinamidine synthase: purL (OY559_03675).
5) 2-(Formamido)-N1-(5'-phosphoribosyl)acetamidine <=> Aminoimidazole ribotide. ATP + 2-(Formamido)-N1-(5'-phosphoribosyl)acetamidine <=> ADP + Orthophosphate + Aminoimidazole ribotide (R04208, EC 6.3.3.1). Catalysed by phosphoribosylformylglycinamidine cyclo-ligase: purM (OY559_04500).
6) Aminoimidazole ribotide <=> 5-Carboxyamino-1-(5-phospho-D-ribosyl)imidazole. ATP + Aminoimidazole ribotide + HCO3- <=> ADP + Orthophosphate + 5-Carboxyamino-1-(5-phospho-D-ribosyl)imidazole (R07404, EC 6.3.4.18). Catalysed by 5-(carboxyamino)imidazole ribonucleotide synthase: OY559_04950.
7) 5-Carboxyamino-1-(5-phospho-D-ribosyl)imidazole <=> 1-(5-Phospho-D-ribosyl)-5-amino-4-imidazolecarboxylate (R07405, EC 5.4.99.18). Catalysed by 5-(carboxyamino)imidazole ribonucleotide mutase: purE (OY559_04945).
8) 1-(5-Phospho-D-ribosyl)-5-amino-4-imidazolecarboxylate <=> 1-(5'-Phosphoribosyl)-5-amino-4-(N-succinocarboxamide)-imidazole. ATP + 1-(5-Phospho-D-ribosyl)-5-amino-4-imidazolecarboxylate + L-Aspartate <=> ADP + Orthophosphate + 1-(5'-Phosphoribosyl)-5-amino-4-(N-succinocarboxamide)-imidazole (R04591, EC 6.3.2.6). Catalysed by phosphoribosylaminoimidazole-succinocarboxamide synthase: OY559_03250.
9) 1-(5'-Phosphoribosyl)-5-amino-4-(N-succinocarboxamide)-imidazole <=> 1-(5'-Phosphoribosyl)-5-amino-4-imidazolecarboxamide. 1-(5'-Phosphoribosyl)-5-amino-4-(N-succinocarboxamide)-imidazole <=> Fumarate + 1-(5'-Phosphoribosyl)-5-amino-4-imidazolecarboxamide (R04559, EC 4.3.2.2). Catalysed by adenylosuccinate lyase: purB (OY559_08905).
10) 1-(5'-Phosphoribosyl)-5-amino-4-imidazolecarboxamide <=> 1-(5'-Phosphoribosyl)-5-formamido-4-imidazolecarboxamide. 10-Formyltetrahydrofolate + 1-(5'-Phosphoribosyl)-5-amino-4-imidazolecarboxamide <=> Tetrahydrofolate + 1-(5'-Phosphoribosyl)-5-formamido-4-imidazolecarboxamide (R04560, EC 2.1.2.3). Catalysed by phosphoribosylaminoimidazolecarboxamide formyltransferase / IMP cyclohydrolase: purH (OY559_17330).
11) 1-(5'-Phosphoribosyl)-5-formamido-4-imidazolecarboxamide <=> IMP. IMP + H2O <=> 1-(5'-Phosphoribosyl)-5-formamido-4-imidazolecarboxamide (R01127, EC 3.5.4.10). Catalysed by phosphoribosylaminoimidazolecarboxamide formyltransferase / IMP cyclohydrolase: purH.

Pentose phosphate pathway (Pentose phosphate cycle) (module M00004, complete in this genome)
1) beta-D-Glucose 6-phosphate <=> D-Glucono-1,5-lactone 6-phosphate. beta-D-Glucose 6-phosphate + NADP+ <=> D-Glucono-1,5-lactone 6-phosphate + NADPH + H+ (R02736, EC 1.1.1.363, 1.1.1.49). Catalysed by glucose-6-phosphate 1-dehydrogenase: zwf (OY559_19385). Alternatively: beta-D-Glucose 6-phosphate + NAD+ <=> D-Glucono-1,5-lactone 6-phosphate + NADH + H+ (R10907, EC 1.1.1.363). Catalysed by glucose-6-phosphate 1-dehydrogenase: zwf.
2) D-Glucono-1,5-lactone 6-phosphate <=> 6-Phospho-D-gluconate. D-Glucono-1,5-lactone 6-phosphate + H2O <=> 6-Phospho-D-gluconate (R02035, EC 3.1.1.31). Catalysed by 6-phosphogluconolactonase: pgl (OY559_19390).
3) 6-Phospho-D-gluconate <=> D-Ribulose 5-phosphate. 6-Phospho-D-gluconate + NADP+ <=> D-Ribulose 5-phosphate + CO2 + NADPH + H+ (R01528, EC 1.1.1.44). Catalysed by 6-phosphogluconate dehydrogenase: gnd (OY559_16770). Alternatively: 6-Phospho-D-gluconate + NAD+ <=> D-Ribulose 5-phosphate + CO2 + NADH + H+ (R10221, EC 1.1.1.343). Catalysed by 6-phosphogluconate dehydrogenase: gnd.
4) D-Ribulose 5-phosphate <=> D-Xylulose 5-phosphate (R01529, EC 5.1.3.1). Catalysed by ribulose-phosphate 3-epimerase: rpe (OY559_03260).
5) From the product of step 3: D-Ribulose 5-phosphate <=> D-Ribose 5-phosphate. D-Ribose 5-phosphate <=> D-Ribulose 5-phosphate (R01056, EC 5.3.1.6). Catalysed by ribose 5-phosphate isomerase A: rpiA (OY559_16495).
6) D-Ribose 5-phosphate + D-Xylulose 5-phosphate <=> Sedoheptulose 7-phosphate + D-Glyceraldehyde 3-phosphate. Sedoheptulose 7-phosphate + D-Glyceraldehyde 3-phosphate <=> D-Ribose 5-phosphate + D-Xylulose 5-phosphate (R01641, EC 2.2.1.1). Catalysed by transketolase: tkt (OY559_16235).
7) Sedoheptulose 7-phosphate + D-Glyceraldehyde 3-phosphate <=> D-Erythrose 4-phosphate + D-Fructose 6-phosphate (R08575, EC 2.2.1.2). Catalysed by transaldolase: OY559_15160.
8) D-Erythrose 4-phosphate + D-Xylulose 5-phosphate <=> D-Fructose 6-phosphate + D-Glyceraldehyde 3-phosphate. D-Fructose 6-phosphate + D-Glyceraldehyde 3-phosphate <=> D-Erythrose 4-phosphate + D-Xylulose 5-phosphate (R01067, EC 2.2.1.1). Catalysed by transketolase: tkt.
9) D-Fructose 6-phosphate <=> alpha-D-Glucose 6-phosphate. alpha-D-Glucose 6-phosphate <=> D-Fructose 6-phosphate (R13199, EC 5.3.1.9). Catalysed by glucose-6-phosphate isomerase: pgi (OY559_12920).
10) alpha-D-Glucose 6-phosphate <=> beta-D-Glucose 6-phosphate (R02739, EC 5.1.3.15, 5.3.1.9). Catalysed by glucose-6-phosphate 1-epimerase: OY559_19565; glucose-6-phosphate isomerase: pgi.

Valine/isoleucine biosynthesis, pyruvate => valine / 2-oxobutanoate => isoleucine (module M00019, complete in this genome)
1) Pyruvate <=> (S)-2-Acetolactate. (S)-2-Acetolactate + CO2 <=> 2 Pyruvate (R00226, EC 2.2.1.6). Catalysed by acetolactate synthase I/II/III large subunit: ilvG (OY559_02665); acetolactate synthase II small subunit: OY559_02660.
2) (S)-2-Acetolactate <=> 3-Hydroxy-3-methyl-2-oxobutanoic acid (R05071, EC 1.1.1.86). Catalysed by ketol-acid reductoisomerase: ilvC (OY559_02670).
3) 3-Hydroxy-3-methyl-2-oxobutanoic acid => (R)-2,3-Dihydroxy-3-methylbutanoate. (R)-2,3-Dihydroxy-3-methylbutanoate + NADP+ <=> 3-Hydroxy-3-methyl-2-oxobutanoic acid + NADPH + H+ (R04440, EC 1.1.1.86). Catalysed by ketol-acid reductoisomerase: ilvC.
  Alternative to steps 2-3: (S)-2-Acetolactate => (R)-2,3-Dihydroxy-3-methylbutanoate. (R)-2,3-Dihydroxy-3-methylbutanoate + NADP+ <=> (S)-2-Acetolactate + NADPH + H+ (R04439, EC 1.1.1.86). Catalysed by ketol-acid reductoisomerase: ilvC.
4) (R)-2,3-Dihydroxy-3-methylbutanoate <=> 3-Methyl-2-oxobutanoic acid. (R)-2,3-Dihydroxy-3-methylbutanoate <=> 3-Methyl-2-oxobutanoic acid + H2O (R04441, EC 4.2.1.9). Catalysed by dihydroxy-acid dehydratase: ilvD (OY559_02675).
5) 3-Methyl-2-oxobutanoic acid <=> L-Valine. L-Valine + 2-Oxoglutarate <=> 3-Methyl-2-oxobutanoic acid + L-Glutamate (R01214, EC 2.6.1.42). Catalysed by branched-chain amino acid aminotransferase: OY559_15040.
